# Cardiolipin Biosynthesis CL(8:0/8:0/13:0/18:0) (SMP0345520)

Organism: Mus musculus
Category: Metabolite Pathway / Metabolic

## Description
Cardiolipin (CL) is an important component of the inner mitochondrial membrane where it constitutes about 20% of the total lipid composition. It is essential for the optimal function of numerous enzymes that are involved in mitochondrial energy metabolism (Wikipedia). Cardiolipin biosynthesis occurs mainly in the mitochondria, but there also exists an alternative synthesis route for CDP-diacylglycerol that takes place in the endoplasmic reticulum. This second route may supplement this pathway. All membrane-localized enzymes are coloured dark green in the image. First, dihydroxyacetone phosphate (or glycerone phosphate) from glycolysis is used by the cytosolic enzyme glycerol-3-phosphate dehydrogenase [NAD(+)] to synthesize sn-glycerol 3-phosphate. Second, the mitochondrial outer membrane enzyme glycerol-3-phosphate acyltransferase esterifies an acyl-group to the sn-1 position of sn-glycerol 3-phosphate to form 1-acyl-sn-glycerol 3-phosphate (lysophosphatidic acid or LPA). Third, the enzyme 1-acyl-sn-glycerol-3-phosphate acyltransferase converts LPA into phosphatidic acid (PA or 1,2-diacyl-sn-glycerol 3-phosphate) by esterifying an acyl-group to the sn-2 position of the glycerol backbone. PA is then transferred to the inner mitochondrial membrane to continue cardiolipin synthesis. Fourth, magnesium-dependent phosphatidate cytidylyltransferase catalyzes the conversion of PA into CDP-diacylglycerol. Fifth, CDP-diacylglycerol--glycerol-3-phosphate 3-phosphatidyltransferase synthesizes phosphatidylglycerophosphate (PGP). Sixth, phosphatidylglycerophosphatase and protein-tyrosine phosphatase dephosphorylates PGP to form phosphatidylglycerol (PG). Last, cardiolipin synthase catalyzes the synthesis of cardiolipin by transferring a phosphatidyl group from a second CDP-diacylglycerol to PG. It requires a divalent metal cation cofactor.

## References
PMID 3027100, PMID 3755721, PMID 3015943, PMID 1721057, PMID 16682971, PMID 16141072